Pathway: Glycolysis / Gluconeogenesis - Escherichia sp. F1
KEGG pathway esf00010
Organism: Escherichia sp. F1 (Prokaryotes > Bacteria > Enterobacteria > Escherichia)
Genes are placed on KEGG's reference pathway by orthology. The organism may not use every step.
Only part of this genome's gene assignments is listed here.
Class: Metabolism > Carbohydrate metabolism

[Glycolysis (Embden-Meyerhof pathway), glucose => pyruvate (module M00001, complete in this genome)]
Step 1: alpha-D-Glucose => alpha-D-Glucose 6-phosphate. ATP + alpha-D-Glucose <=> ADP + alpha-D-Glucose 6-phosphate (R01786, EC 2.7.1.2). Catalysed by glucokinase: glk (ACK8NJ_06875).
Step 2: alpha-D-Glucose 6-phosphate <=> D-Fructose 6-phosphate (R13199, EC 5.3.1.9). Catalysed by glucose-6-phosphate isomerase: pgi (ACK8NJ_22145).
Step 3: D-Fructose 6-phosphate => D-Fructose 1,6-bisphosphate. ATP + D-Fructose 6-phosphate <=> ADP + D-Fructose 1,6-bisphosphate (R00756, EC 2.7.1.11). Catalysed by 6-phosphofructokinase 1: pfkA (ACK8NJ_22715); 6-phosphofructokinase 2: pfkB (ACK8NJ_10610).
Step 4: D-Fructose 1,6-bisphosphate <=> Glycerone phosphate + D-Glyceraldehyde 3-phosphate (R01068, EC 4.1.2.13). Catalysed by fructose-bisphosphate aldolase, class II: fbaA (ACK8NJ_04285); fructose-bisphosphate aldolase, class I: fbaB (ACK8NJ_08800).
Step 5: Glycerone phosphate <=> D-Glyceraldehyde 3-phosphate. D-Glyceraldehyde 3-phosphate <=> Glycerone phosphate (R01015, EC 5.3.1.1). Catalysed by triosephosphate isomerase (TIM): tpiA (ACK8NJ_22700).
Step 6: D-Glyceraldehyde 3-phosphate <=> 3-Phospho-D-glyceroyl phosphate. D-Glyceraldehyde 3-phosphate + Orthophosphate + NAD+ <=> 3-Phospho-D-glyceroyl phosphate + NADH + H+ (R01061, EC 1.2.1.12). Catalysed by glyceraldehyde 3-phosphate dehydrogenase (phosphorylating): gapA (ACK8NJ_10330), gap (ACK8NJ_12180).
Step 7: 3-Phospho-D-glyceroyl phosphate <=> 3-Phospho-D-glycerate. ATP + 3-Phospho-D-glycerate <=> ADP + 3-Phospho-D-glyceroyl phosphate (R01512, EC 2.7.2.3). Catalysed by phosphoglycerate kinase: pgk (ACK8NJ_04280).
Step 8: 3-Phospho-D-glycerate <=> 2-Phospho-D-glycerate. 2-Phospho-D-glycerate <=> 3-Phospho-D-glycerate (R01518, EC 5.4.2.11, 5.4.2.12). Catalysed by 2,3-bisphosphoglycerate-dependent phosphoglycerate mutase: gpmA (ACK8NJ_16125); 2,3-bisphosphoglycerate-independent phosphoglycerate mutase: gpmM (ACK8NJ_00510); 2,3-bisphosphoglycerate-dependent phosphoglycerate mutase: gpmB (ACK8NJ_19905).
Step 9: 2-Phospho-D-glycerate <=> Phosphoenolpyruvate. 2-Phospho-D-glycerate <=> Phosphoenolpyruvate + H2O (R00658, EC 4.2.1.11). Catalysed by enolase 1/2/3: eno (ACK8NJ_05095).
Step 10: Phosphoenolpyruvate => Pyruvate. ATP + Pyruvate <=> ADP + Phosphoenolpyruvate (R00200, EC 2.7.1.40). Catalysed by pyruvate kinase: pyk (ACK8NJ_09920), pykF (ACK8NJ_10850).

[Gluconeogenesis, oxaloacetate => fructose-6P (module M00003, complete in this genome)]
Step 1: Oxaloacetate => Phosphoenolpyruvate. ATP + Oxaloacetate <=> ADP + Phosphoenolpyruvate + CO2 (R00341, EC 4.1.1.49). Catalysed by phosphoenolpyruvate carboxykinase (ATP): pckA (ACK8NJ_01645).
Step 2: Phosphoenolpyruvate <=> 2-Phospho-D-glycerate. Reaction R00658 (eno), as in step 9 of module M00001.
Step 3: 2-Phospho-D-glycerate <=> 3-Phospho-D-glycerate. Reaction R01518 (gpmA, gpmM, gpmB), as in step 8 of module M00001.
Step 4: 3-Phospho-D-glycerate <=> 3-Phospho-D-glyceroyl phosphate. Reaction R01512 (pgk), as in step 7 of module M00001.
Step 5: 3-Phospho-D-glyceroyl phosphate <=> D-Glyceraldehyde 3-phosphate. Reaction R01061 (gapA, gap), as in step 6 of module M00001.
Step 6: D-Glyceraldehyde 3-phosphate <=> Glycerone phosphate. Reaction R01015 (tpiA), as in step 5 of module M00001.
Step 7: Glycerone phosphate + D-Glyceraldehyde 3-phosphate <=> D-Fructose 1,6-bisphosphate. Reaction R01068 (fbaA, fbaB), as in step 4 of module M00001.
Step 8: D-Fructose 1,6-bisphosphate => D-Fructose 6-phosphate. D-Fructose 1,6-bisphosphate + H2O <=> D-Fructose 6-phosphate + Orthophosphate (R00762, EC 3.1.3.11). Catalysed by fructose-1,6-bisphosphatase II: glpX (ACK8NJ_04260), glpX (ACK8NJ_22670); fructose-1,6-bisphosphatase I: fbp (ACK8NJ_20665).

[Pyruvate oxidation, pyruvate => acetyl-CoA (module M00307, complete in this genome)]
Step 1: Pyruvate + Thiamin diphosphate => 2-(alpha-Hydroxyethyl)thiamine diphosphate. Pyruvate + Thiamin diphosphate <=> 2-(alpha-Hydroxyethyl)thiamine diphosphate + CO2 (R00014, EC 1.2.4.1). Catalysed by pyruvate dehydrogenase E1 component: aceE (ACK8NJ_19285).
Step 2: 2-(alpha-Hydroxyethyl)thiamine diphosphate + Enzyme N6-(lipoyl)lysine <=> [Dihydrolipoyllysine-residue acetyltransferase] S-acetyldihydrolipoyllysine + Thiamin diphosphate (R03270, EC 1.2.4.1). Catalysed by pyruvate dehydrogenase E1 component: aceE.
Step 3: [Dihydrolipoyllysine-residue acetyltransferase] S-acetyldihydrolipoyllysine <=> Acetyl-CoA + Enzyme N6-(dihydrolipoyl)lysine. Acetyl-CoA + Enzyme N6-(dihydrolipoyl)lysine <=> CoA + [Dihydrolipoyllysine-residue acetyltransferase] S-acetyldihydrolipoyllysine (R02569, EC 2.3.1.12). Catalysed by pyruvate dehydrogenase E2 component (dihydrolipoyllysine-residue acetyltransferase): aceF (ACK8NJ_19280).
Alternative to steps 1-3: Pyruvate => Acetyl-CoA. Pyruvate + CoA + NAD+ <=> Acetyl-CoA + CO2 + NADH + H+ (R00209, EC 1.2.1.104). Catalysed by pyruvate dehydrogenase E1 component: aceE; dihydrolipoyl dehydrogenase: lpdA (ACK8NJ_19275); pyruvate dehydrogenase E2 component (dihydrolipoyllysine-residue acetyltransferase): aceF. Alternatively: 2 Reduced ferredoxin + Acetyl-CoA + CO2 + 2 H+ <=> 2 Oxidized ferredoxin + Pyruvate + CoA (R01196, EC 1.2.7.1). Catalysed by pyruvate-ferredoxin/flavodoxin oxidoreductase: nifJ (ACK8NJ_12280). Alternatively: Pyruvate + CoA + Oxidized flavodoxin <=> Acetyl-CoA + CO2 + Reduced flavodoxin (R10866, EC 1.2.8.1). Catalysed by pyruvate-ferredoxin/flavodoxin oxidoreductase: nifJ.
Step 4: Enzyme N6-(dihydrolipoyl)lysine <=> Enzyme N6-(lipoyl)lysine. Enzyme N6-(dihydrolipoyl)lysine + NAD+ <=> Enzyme N6-(lipoyl)lysine + NADH + H+ (R07618, EC 1.8.1.4). Catalysed by dihydrolipoyl dehydrogenase: lpdA.

[Further reactions]
alpha-D-Glucose <=> beta-D-Glucose (R01602, EC 5.1.3.3). Catalysed by aldose 1-epimerase: ACK8NJ_22880.
beta-D-Glucose => beta-D-Glucose 6-phosphate. ATP + beta-D-Glucose <=> ADP + beta-D-Glucose 6-phosphate (R01600, EC 2.7.1.2). Catalysed by glucokinase: glk.
alpha-D-Glucose 6-phosphate <=> beta-D-Glucose 6-phosphate (R02739, EC 5.3.1.9). Catalysed by glucose-6-phosphate isomerase: pgi.
alpha-D-Glucose 6-phosphate <=> beta-D-Fructose 6-phosphate (R02740, EC 5.3.1.9). Catalysed by glucose-6-phosphate isomerase: pgi.
Acetate => Acetyl-CoA. ATP + Acetate + CoA <=> AMP + Diphosphate + Acetyl-CoA (R00235, EC 6.2.1.1). Catalysed by acetyl-CoA synthetase: acs (ACK8NJ_21925).
Acetaldehyde <=> Acetate. Acetaldehyde + NADP+ + H2O <=> Acetate + NADPH + H+ (R00711, EC 1.2.1.-). Catalysed by aldehyde dehydrogenase: aldB (ACK8NJ_00625).
Ethanol <=> Acetaldehyde. Ethanol + NADP+ <=> Acetaldehyde + NADPH + H+ (R00746, EC 1.1.1.2). Catalysed by alcohol/geraniol dehydrogenase (NADP+): ahr (ACK8NJ_20470); alcohol dehydrogenase (NADP+): yahK (ACK8NJ_18115).
Ethanol <=> Acetaldehyde. Ethanol + NAD+ <=> Acetaldehyde + NADH + H+ (R00754, EC 1.1.1.1). Catalysed by S-(hydroxymethyl)glutathione dehydrogenase / alcohol dehydrogenase: frmA (ACK8NJ_17965); alcohol dehydrogenase: eutG (ACK8NJ_06590); acetaldehyde dehydrogenase / alcohol dehydrogenase: adhE (ACK8NJ_13260); alcohol dehydrogenase, propanol-preferring: adhP (ACK8NJ_11805).
D-Glucose 1-phosphate => alpha-D-Glucose. D-Glucose 1-phosphate + H2O <=> alpha-D-Glucose + Orthophosphate (R00947, EC 3.1.3.10). Catalysed by glucose-1-phosphatase: agp (ACK8NJ_14885); glucose-1-phosphatase: yihX (ACK8NJ_22875).
D-Glucose 1-phosphate <=> alpha-D-Glucose 6-phosphate (R00959, EC 5.4.2.2). Catalysed by phosphoglucomutase: pgm (ACK8NJ_16475).
D-Glucose => alpha-D-Glucose 6-phosphate. Protein N(pi)-phospho-L-histidine + D-Glucose <=> Protein histidine + alpha-D-Glucose 6-phosphate (R02738, EC 2.7.1.199). Catalysed by sugar PTS system EIIA component: crr (ACK8NJ_06720); glucose PTS system EIICB or EIICBA component: ptsG (ACK8NJ_14235); maltose/glucose PTS system EIICB component: malX (ACK8NJ_11140).
Salicin => Salicin 6-phosphate. Protein N(pi)-phospho-L-histidine + Salicin <=> Protein histidine + Salicin 6-phosphate (R04394, EC 2.7.1.-). Catalysed by beta-glucoside (arbutin/salicin/cellobiose) PTS system EIICB component: ascF (ACK8NJ_05385); sugar PTS system EIIA component: crr.
Salicin 6-phosphate => beta-D-Glucose 6-phosphate. Salicin 6-phosphate + H2O <=> Salicyl alcohol + beta-D-Glucose 6-phosphate (R05134, EC 3.2.1.86). Catalysed by 6-phospho-beta-glucosidase: celF (ACK8NJ_10555); 6-phospho-beta-glucosidase: bglA (ACK8NJ_04405), bglB (ACK8NJ_23685).
Arbutin => Arbutin 6-phosphate. Protein N(pi)-phospho-L-histidine + Arbutin <=> Protein histidine + Arbutin 6-phosphate (R05132, EC 2.7.1.-). Catalysed by beta-glucoside (arbutin/salicin/cellobiose) PTS system EIICB component: ascF; sugar PTS system EIIA component: crr.
Arbutin 6-phosphate => beta-D-Glucose 6-phosphate. Arbutin 6-phosphate + H2O <=> Hydroquinone + beta-D-Glucose 6-phosphate (R05133, EC 3.2.1.86). Catalysed by 6-phospho-beta-glucosidase: celF; 6-phospho-beta-glucosidase: bglA, bglB.

[Modules complete in this genome]
Glycolysis, core module involving three-carbon compounds (M00002)
Gluconeogenesis, oxaloacetate => fructose-6P (M00003)
Glycolysis (Embden-Meyerhof pathway), glucose => pyruvate (M00001)
Pyruvate oxidation, pyruvate => acetyl-CoA (M00307)
